One subsystem of output_orthofinder_from_IAI1 (PaulineGHG/aucomana), a genome-scale metabolic model of an organism or community that the file does not name: 5 reactions and 4 genes.

1. 1-deoxyxylulose-5-phosphate synthase, thiamine-requiring, FAD-requiring
   H+ + pyruvate + D-glyceraldehyde 3-phosphate -> 1-deoxy-D-xylulose 5-phosphate + CO2  (cytosol)
   Genes: SF0357

2. thiamin biosynthesis ThiGH complex subunit
   1-deoxy-D-xylulose 5-phosphate + 2-iminoacetate + a thiocarboxylated-[ThiS sulfur-carrier protein] -> 2-[(2R,5Z)-2-carboxy-4-methylthiazol-5(2H)-ylidene]ethyl phosphate + 2 H2O + a [ThiS sulfur-carrier protein]  (cytosol)
   Genes: SF4063

3. thiamin biosynthesis ThiGH complex subunit
   S-adenosyl-L-methionine + L-tyrosine + NADPH -> 2-iminoacetate + 4-methylphenol + 5'-deoxyadenosine + L-methionine + NADP+ + H+  (cytosol)
   Genes: SF4062

4. cysteine desulfurase (tRNA sulfurtransferase), PLP-dependent
   an [L-cysteine desulfurase]-S-sulfanyl-L-cysteine + a [ThiI sulfur-carrier protein]-L-cysteine -> an [L-cysteine desulfurase]-L-cysteine + a [ThiI sulfur-carrier protein]-S-sulfanyl-L-cysteine  (cytosol)
   Genes: SF2577

5. cysteine desulfurase (tRNA sulfurtransferase), PLP-dependent
   L-cysteine + an [L-cysteine desulfurase]-L-cysteine -> L-alanine + an [L-cysteine desulfurase]-S-sulfanyl-L-cysteine  (cytosol)
   Genes: SF2577

Subsystem: thiazole component of thiamine diphosphate biosynthesis I